Vitamin B6 metabolism in Chlamydomonas reinhardtii
Subsystem of model_merged_ori (HerbertYao/algal-pcFBA), a genome-scale metabolic model of Chlamydomonas reinhardtii. It holds 13 reactions and 10 genes.

1. Pyridoxal 5-phosphate synthase (PYDXS), EC 4.3.3.6
   D-glyceraldehyde 3-phosphate [cytosol] + L-Glutamine [cytosol] + D-Ribulose 5-phosphate [cytosol] + 4.2735 enzyme_PYDXS → L-Glutamate [cytosol] + H+ [cytosol] + 3 H2O [cytosol] + Phosphate [cytosol] + Pyridoxal phosphate [cytosol] + 4.2735 enzyme_PYDXS_rev
   Genes: Cre15.g643550 and Cre03.g167051

2. Pyridoxal-5'-phosphate phosphohydrolase (PYDXPP), EC 3.1.3.74
   H2O [cytosol] + Pyridoxal phosphate [cytosol] + 4.2735 enzyme_PYDXPP → Phosphate [cytosol] + Pyridoxal [cytosol] + 4.2735 enzyme_PYDXPP_rev
   Genes: Cre03.g168700 or Cre10.g438100 or Cre06.g271400

3. Pyridoxine:NADP+ 4-oxidoreductase (PYDXOR), EC 1.1.1.65
   H+ [cytosol] + Nicotinamide adenine dinucleotide phosphate - reduced [cytosol] + Pyridoxal [cytosol] + 4.2735 enzyme_PYDXOR ⇌ Nicotinamide adenine dinucleotide phosphate [cytosol] + Pyridoxine [cytosol] + 4.2735 enzyme_PYDXOR_rev
   Genes: Cre11.g467622

4. ATP:pyridoxine 5'-phosphotransferase (PYDXNK), EC 2.7.1.35
   ATP [cytosol] + Pyridoxine [cytosol] + 4.2735 enzyme_PYDXNK → ADP [cytosol] + H+ [cytosol] + Pyridoxine phosphate [cytosol] + 4.2735 enzyme_PYDXNK_rev
   Genes: Cre03.g173800

5. Pyridoxine 5-phosphate:oxygen oxidoreductase (PDX5POi), EC 1.4.3.5
   O2 [cytosol] + Pyridoxine phosphate [cytosol] + 4.2735 enzyme_PDX5POi → Hydrogen peroxide [cytosol] + Pyridoxal phosphate [cytosol] + 4.2735 enzyme_PDX5POi_rev
   Genes: Cre02.g095100 or Cre08.g378200

6. Pyridoxine-5'-phosphate phosphohydrolase (PDXPP), EC 3.1.3.74
   H2O [cytosol] + Pyridoxine phosphate [cytosol] + 4.2735 enzyme_PDXPP → Phosphate [cytosol] + Pyridoxine [cytosol] + 4.2735 enzyme_PDXPP_rev
   Genes: Cre03.g168700 or Cre10.g438100 or Cre06.g271400

7. Pyridoxine:oxygen oxidoreductase (deaminating) (PYDXNO), EC 1.1.3.12, 1.4.3.5
   O2 [cytosol] + Pyridoxine [cytosol] + 4.2735 enzyme_PYDXNO → Hydrogen peroxide [cytosol] + Pyridoxal [cytosol] + 4.2735 enzyme_PYDXNO_rev
   Genes: Cre02.g095100 or Cre08.g378200

8. Pyridoxal:oxygen 4-oxidoreductase (PYDXDH), EC 1.2.3.8
   H2O [cytosol] + O2 [cytosol] + Pyridoxal [cytosol] + 4.2735 enzyme_PYDXDH → 4-Pyridoxate [cytosol] + H+ [cytosol] + Hydrogen peroxide [cytosol] + 4.2735 enzyme_PYDXDH_rev
   Genes: Cre11.g467688

9. ATP:pyridoxal 5'-phosphotransferase (PYDXK), EC 2.7.1.35
   ATP [cytosol] + Pyridoxal [cytosol] + 4.2735 enzyme_PYDXK → ADP [cytosol] + H+ [cytosol] + Pyridoxal phosphate [cytosol] + 4.2735 enzyme_PYDXK_rev
   Genes: Cre03.g173800

10. Pyridoxamine-5'-phosphate:oxygen oxidoreductase (deaminating) (PYAM5PO), EC 1.4.3.5
   H2O [cytosol] + O2 [cytosol] + Pyridoxamine phosphate [cytosol] + 4.2735 enzyme_PYAM5PO → Hydrogen peroxide [cytosol] + Ammonium [cytosol] + Pyridoxal phosphate [cytosol] + 4.2735 enzyme_PYAM5PO_rev
   Genes: Cre02.g095100 or Cre08.g378200

11. Pyridoxamine-5'-phosphate phosphohydrolase (PYAMPP)
   H2O [cytosol] + Pyridoxamine phosphate [cytosol] + 4.2735 enzyme_PYAMPP → Phosphate [cytosol] + Pyridoxamine [cytosol] + 4.2735 enzyme_PYAMPP_rev
   Genes: Cre03.g168700 or Cre10.g438100 or Cre06.g271400

12. ATP:pyridoxal 5'-phosphotransferase (PYDAMK), EC 2.7.1.35
   ATP [cytosol] + Pyridoxamine [cytosol] + 4.2735 enzyme_PYDAMK → ADP [cytosol] + H+ [cytosol] + Pyridoxamine phosphate [cytosol] + 4.2735 enzyme_PYDAMK_rev
   Genes: Cre03.g173800

13. Pyridoxamine:oxygen oxidoreductase (deaminating) (PYDXO), EC 1.4.3.5
   H2O [cytosol] + O2 [cytosol] + Pyridoxamine [cytosol] + 4.2735 enzyme_PYDXO → Hydrogen peroxide [cytosol] + Ammonium [cytosol] + Pyridoxal [cytosol] + 4.2735 enzyme_PYDXO_rev
   Genes: Cre02.g095100 or Cre08.g378200